Biosynthesis of vancomycin group antibiotics in Neisseria meningitidis serogroup A (strain WUE 2594)
Subsystem of Path2Models BMID000000142838, a genome-scale metabolic model of Neisseria meningitidis serogroup A (strain WUE 2594). It holds 1 reaction and 2 genes.
The model assigns no subsystems; reactions are grouped by the KEGG pathway of their KEGG reaction, so a group may be only a fragment of its pathway. Arrows are two-way because the pipeline did not curate directions.

1. dTDPglucose 4,6-hydro-lyase, EC 4.2.1.46
   H2O + dTDP-4-dehydro-6-deoxy-alpha-D-glucose <-> dTDP-alpha-D-glucose  (intracellular)
   Genes: NMAA_1894 or NMAA_1905